One subsystem of Bacillota_E_sp_3 (MetabioinfomicsLab/Sanguineti_2025_code), a genome-scale metabolic model of an organism or community that the file does not name: 3 reactions and 1 gene.

- H2O + H+ + Cytosine -> NH3 + Uracil in the cytosol. Cytosine aminohydrolase (EC 3.5.4.1), encoded by mca_mca_bin_173119_contig_155851_9_1271.
- H2O + H+ + 5-Methylcytosine -> NH3 + Thymine in the cytosol. 5-Methylcytosine aminohydrolase (EC 3.5.4.1), encoded by mca_mca_bin_173119_contig_155851_9_1271.
- H2O + H+ + Creatinine -> NH3 + N-Methylhydantoin in the cytosol. Creatinine iminohydrolase (EC 3.5.4.1), encoded by mca_mca_bin_173119_contig_155851_9_1271.

Subsystem: seed.pwy277